Histidine metabolism in Lactiplantibacillus plantarum
Subsystem of Lactobacillus plantarum strain CAUH2 (Tjmoutinho/Lactobacillus), a genome-scale metabolic model of Lactiplantibacillus plantarum. It holds 15 reactions and 15 genes.
The model file names no subsystems; reactions are grouped by the subsystem or pathway that their identifiers have in BiGG, VMH, KEGG or MetaCyc, so a group may be only a fragment of its pathway.

1. 5-Amino-2-oxopentanoate:2-oxoglutarate aminotransferase (rxn02320_c), EC 2.6.1.9
   2-Oxoglutarate + L-histidinol-phosphate ⇌ L-Glutamate + imidazole acetol-phosphate  (cytosol)
   Genes: 1590_._195_._peg_._2203

2. N-Formimino-L-glutamate formiminohydrolase (rxn01639_c), EC 3.5.3.8
   L-Glutamate + Formamide → H2O + N-Formimino-L-glutamate  (cytosol)
   Genes: 1590_._195_._peg_._2337

3. 5-Formiminotetrahydrofolate:L-glutamate N-formiminotransferase (rxn01641_c), EC 2.1.2.5
   L-Glutamate + 5-Formiminotetrahydrofolate ⇌ Tetrahydrofolate + N-Formimino-L-glutamate  (cytosol)
   Genes: 1590_._195_._peg_._1405

4. 1-(5-phospho-D-ribosyl)-ATP:diphosphate phospho-alpha-D-ribosyl-transferase (rxn00789_c), EC 2.4.2.17
   ATP + PRPP → PPi + H+ + Phosphoribosyl-ATP  (cytosol)
   Genes: 1590_._195_._peg_._2212

5. Phosphoribosyl-ATP pyrophosphohydrolase (rxn02834_c), EC 3.6.1.31
   H2O + Phosphoribosyl-ATP → PPi + 2 H+ + Phosphoribosyl-AMP  (cytosol)
   Genes: 1590_._195_._peg_._2204 and 1590_._195_._peg_._2205

6. 1-(5-phospho-D-ribosyl)-AMP 1,6-hydrolase (rxn02835_c), EC 3.5.4.19
   H2O + Phosphoribosyl-AMP ⇌ phosphoribosylformiminoaicar-phosphate  (cytosol)
   Genes: 1590_._195_._peg_._2204 and 1590_._195_._peg_._2205

7. N-(5'-Phospho-D-ribosylformimino)-5-amino-1- (5''-phospho-D-ribosyl)-4-imidazolecarboxamide ketol-isomerase (rxn03175_c), EC 5.3.1.16
   H+ + phosphoribosylformiminoaicar-phosphate ⇌ phosphoribulosylformimino-AICAR-phosphate  (cytosol)
   Genes: 1590_._195_._peg_._2207

8. Imidazole-glycerol-3-phosphate synthase (rxn03135_c), EC 2.4.2.-, 4.1.3.-, 4.3.2.10
   L-Glutamine + phosphoribulosylformimino-AICAR-phosphate → L-Glutamate + 2 H+ + D-erythro-imidazol-glycerol-phosphate + AICAR  (cytosol)
   Genes: 1590_._195_._peg_._2206

9. D-erythro-1-(Imidazol-4-yl)glycerol 3-phosphate hydro-lyase (rxn02473_c), EC 4.2.1.19
   D-erythro-imidazol-glycerol-phosphate → H2O + imidazole acetol-phosphate  (cytosol)
   Genes: 1590_._195_._peg_._2209 or 1590_._195_._peg_._224

10. L-Histidinol-phosphate phosphohydrolase (rxn02160_c), EC 3.1.3.15
   H2O + L-histidinol-phosphate → Phosphate + L-Histidinol  (cytosol)
   Genes: 1590_._195_._peg_._2213

11. L-Histidinol:NAD+ oxidoreductase (rxn02159_c), EC 1.1.1.23
   NAD + L-Histidinol ⇌ NADH + H+ + L-Histidinal  (cytosol)
   Genes: 1590_._195_._peg_._2210 or 1590_._195_._peg_._2210

12. L-Histidinal:NAD+ oxidoreductase (rxn00863_c), EC 1.1.1.23
   H2O + NAD + L-Histidinal → NADH + 2 H+ + L-Histidine  (cytosol)
   Genes: 1590_._195_._peg_._2210 or 1590_._195_._peg_._2210

13. beta-Alanyl-N(pai)-methyl-L-histidine hydrolase (rxn02353_c), EC 3.4.13.20, 3.4.13.5
   H2O + Anserine ⇌ beta-Alanine + 1-Methylhistidine  (cytosol)
   Genes: 1590_._195_._peg_._1954

14. N-Formyl-L-aspartate amidohydrolase (rxn00376_c), EC 3.5.1.15, 3.5.1.8
   H2O + N-Formyl-L-aspartate ⇌ L-Aspartate + Formate  (cytosol)
   Genes: 1590_._195_._peg_._2253

15. Imidazole acetaldehyde:NAD+ oxidoreductase (rxn02853_c), EC 1.2.1.3
   H2O + NAD + Imidazole acetaldehyde → NADH + 2 H+ + 4-Imidazoleacetate  (cytosol)
   Genes: 1590_._195_._peg_._40